A KEGG organism pathway
Organism: Pseudomonas sp. Lz4W (Prokaryotes > Bacteria > other Gammaproteobacteria > Pseudomonas)
The steps and any description are KEGG's general ones. This genome's genes are matched to them by orthology.
Only part of this genome's gene assignments is listed here.

Reactions
Phosphoribosyl-AMP => 5-(5-Phospho-D-ribosylaminoformimino)-1-(5-phosphoribosyl)-imidazole-4-carboxamide. Phosphoribosyl-AMP + H2O <=> 5-(5-Phospho-D-ribosylaminoformimino)-1-(5-phosphoribosyl)-imidazole-4-carboxamide (R04037, EC 3.5.4.19). Catalysed by phosphoribosyl-AMP cyclohydrolase: hisI (B195_020915).

The pathway described above: Histidine metabolism - Pseudomonas sp. Lz4W
KEGG pathway pslz00340
Class: Metabolism > Amino acid metabolism

Modules complete in this genome
Histidine biosynthesis, PRPP => histidine (M00026)
